Biosynthesis of amino acids - Epidermidibacterium keratini
KEGG pathway eke01230
Organism: Epidermidibacterium keratini (Prokaryotes > Bacteria > Actinomycetota > Epidermidibacterium)
The steps and any description are KEGG's general ones. This genome's genes are matched to them by orthology.
Class: Pathway map

This map presents a modular architecture of the biosynthesis pathways of twenty amino acids, which may be viewed as consisting of the core part and its extensions. The core part is the KEGG module for conversion of three-carbon compounds from glyceraldehyde-3P to pyruvate, together with the pathways around serine and glycine. This KEGG module is the most conserved one in the KEGG MODULE database and is found in almost all the completely sequenced genomes. The extensions are the pathways containing the reaction modules RM001, RM033, RM032, and RM002 for biosynthesis of branched-chain amino acids (left) and basic amino acids (bottom), and the pathways for biosynthesis of histidine and aromatic amino acids (top right). It is interesting to note that the so-called essential amino acids that cannot be synthesized in human and other organisms generally appear in these extensions. Furthermore, the bottom extension of basic amino acids appears to be most divergent containing multiple pathways for lysine biosynthesis and multiple gene sets for arginine biosynthesis.

Valine/isoleucine biosynthesis, pyruvate => valine / 2-oxobutanoate => isoleucine (module M00019, complete in this genome)
1. Pyruvate => (S)-2-Acetolactate. (S)-2-Acetolactate + CO2 <=> 2 Pyruvate (R00226, EC 2.2.1.6). Catalysed by acetolactate synthase I/II/III large subunit: EK0264_09105, EK0264_16840; acetolactate synthase I/III small subunit: ilvN (EK0264_16845).
2. (S)-2-Acetolactate <=> 3-Hydroxy-3-methyl-2-oxobutanoic acid (R05071, EC 1.1.1.86). Catalysed by ketol-acid reductoisomerase: ilvC (EK0264_16850).
3. 3-Hydroxy-3-methyl-2-oxobutanoic acid => (R)-2,3-Dihydroxy-3-methylbutanoate. (R)-2,3-Dihydroxy-3-methylbutanoate + NADP+ <=> 3-Hydroxy-3-methyl-2-oxobutanoic acid + NADPH + H+ (R04440, EC 1.1.1.86). Catalysed by ketol-acid reductoisomerase: ilvC.
Alternative to steps 2-3: (S)-2-Acetolactate => (R)-2,3-Dihydroxy-3-methylbutanoate. (R)-2,3-Dihydroxy-3-methylbutanoate + NADP+ <=> (S)-2-Acetolactate + NADPH + H+ (R04439, EC 1.1.1.86). Catalysed by ketol-acid reductoisomerase: ilvC.
4. (R)-2,3-Dihydroxy-3-methylbutanoate => 3-Methyl-2-oxobutanoic acid. (R)-2,3-Dihydroxy-3-methylbutanoate <=> 3-Methyl-2-oxobutanoic acid + H2O (R04441, EC 4.2.1.9). Catalysed by dihydroxy-acid dehydratase: ilvD (EK0264_16830).
5. 3-Methyl-2-oxobutanoic acid <=> L-Valine. L-Valine + 2-Oxoglutarate <=> 3-Methyl-2-oxobutanoic acid + L-Glutamate (R01214, EC 2.6.1.42). Catalysed by branched-chain amino acid aminotransferase: EK0264_12950, EK0264_17470.
6. New starting compound: 2-Oxobutanoate => (S)-2-Aceto-2-hydroxybutanoate. Pyruvate + 2-Oxobutanoate <=> (S)-2-Aceto-2-hydroxybutanoate + CO2 (R08648, EC 2.2.1.6). Catalysed by acetolactate synthase I/II/III large subunit: EK0264_09105, EK0264_16840; acetolactate synthase I/III small subunit: ilvN.
7. (S)-2-Aceto-2-hydroxybutanoate <=> (R)-3-Hydroxy-3-methyl-2-oxopentanoate (R05069, EC 1.1.1.86). Catalysed by ketol-acid reductoisomerase: ilvC.
8. (R)-3-Hydroxy-3-methyl-2-oxopentanoate => (R)-2,3-Dihydroxy-3-methylpentanoate. (R)-2,3-Dihydroxy-3-methylpentanoate + NADP+ <=> (R)-3-Hydroxy-3-methyl-2-oxopentanoate + NADPH + H+ (R05068, EC 1.1.1.86). Catalysed by ketol-acid reductoisomerase: ilvC.
9. (R)-2,3-Dihydroxy-3-methylpentanoate => (S)-3-Methyl-2-oxopentanoic acid. (R)-2,3-Dihydroxy-3-methylpentanoate <=> (S)-3-Methyl-2-oxopentanoic acid + H2O (R05070, EC 4.2.1.9). Catalysed by dihydroxy-acid dehydratase: ilvD.
10. (S)-3-Methyl-2-oxopentanoic acid <=> L-Isoleucine. L-Isoleucine + 2-Oxoglutarate <=> (S)-3-Methyl-2-oxopentanoic acid + L-Glutamate (R02199, EC 2.6.1.42). Catalysed by branched-chain amino acid aminotransferase: EK0264_12950, EK0264_17470.

Lysine biosynthesis, succinyl-DAP pathway, aspartate => lysine (module M00016, complete in this genome)
1. L-Aspartate => 4-Phospho-L-aspartate. ATP + L-Aspartate <=> ADP + 4-Phospho-L-aspartate (R00480, EC 2.7.2.4). Catalysed by aspartate kinase: EK0264_11365.
2. 4-Phospho-L-aspartate => L-Aspartate 4-semialdehyde. L-Aspartate 4-semialdehyde + Orthophosphate + NADP+ <=> 4-Phospho-L-aspartate + NADPH + H+ (R02291, EC 1.2.1.11). Catalysed by aspartate-semialdehyde dehydrogenase: EK0264_11370.
3. L-Aspartate 4-semialdehyde => (2S,4S)-4-Hydroxy-2,3,4,5-tetrahydrodipicolinate. L-Aspartate 4-semialdehyde + Pyruvate <=> (2S,4S)-4-Hydroxy-2,3,4,5-tetrahydrodipicolinate + H2O (R10147, EC 4.3.3.7). Catalysed by 4-hydroxy-tetrahydrodipicolinate synthase: EK0264_03160, dapA (EK0264_17580).
4. (2S,4S)-4-Hydroxy-2,3,4,5-tetrahydrodipicolinate => 2,3,4,5-Tetrahydrodipicolinate. 2,3,4,5-Tetrahydrodipicolinate + NAD+ + H2O <=> (2S,4S)-4-Hydroxy-2,3,4,5-tetrahydrodipicolinate + NADH + H+ (R04198, EC 1.17.1.8). Catalysed by 4-hydroxy-tetrahydrodipicolinate reductase: EK0264_17510. Alternatively: 2,3,4,5-Tetrahydrodipicolinate + NADP+ + H2O <=> (2S,4S)-4-Hydroxy-2,3,4,5-tetrahydrodipicolinate + NADPH + H+ (R04199, EC 1.17.1.8). Catalysed by 4-hydroxy-tetrahydrodipicolinate reductase: EK0264_17510.
5. 2,3,4,5-Tetrahydrodipicolinate => N-Succinyl-2-L-amino-6-oxoheptanedioate. Succinyl-CoA + 2,3,4,5-Tetrahydrodipicolinate + H2O <=> CoA + N-Succinyl-2-L-amino-6-oxoheptanedioate (R04365, EC 2.3.1.117). Catalysed by 2,3,4,5-tetrahydropyridine-2,6-dicarboxylate N-succinyltransferase: dapD (EK0264_04670).
6. N-Succinyl-2-L-amino-6-oxoheptanedioate => N-Succinyl-LL-2,6-diaminoheptanedioate. N-Succinyl-LL-2,6-diaminoheptanedioate + 2-Oxoglutarate <=> N-Succinyl-2-L-amino-6-oxoheptanedioate + L-Glutamate (R04475, EC 2.6.1.17). Catalysed by acetylornithine/N-succinyldiaminopimelate aminotransferase: EK0264_00670; N-succinyldiaminopimelate aminotransferase: EK0264_15675.
7. N-Succinyl-LL-2,6-diaminoheptanedioate => LL-2,6-Diaminoheptanedioate. N-Succinyl-LL-2,6-diaminoheptanedioate + H2O <=> Succinate + LL-2,6-Diaminoheptanedioate (R02734, EC 3.5.1.18). Catalysed by succinyl-diaminopimelate desuccinylase: EK0264_04665, EK0264_09745, EK0264_18595.
8. LL-2,6-Diaminoheptanedioate <=> meso-2,6-Diaminoheptanedioate (R02735, EC 5.1.1.7). Catalysed by diaminopimelate epimerase: EK0264_17725.
9. meso-2,6-Diaminoheptanedioate => L-Lysine. meso-2,6-Diaminoheptanedioate <=> L-Lysine + CO2 (R00451, EC 4.1.1.20). Catalysed by diaminopimelate decarboxylase: lysA (EK0264_16275).

Methionine biosynthesis, aspartate => homoserine => methionine (module M00017, complete in this genome)
1. L-Aspartate => 4-Phospho-L-aspartate. Reaction R00480 (EK0264_11365), as in step 1 of module M00016.
2. 4-Phospho-L-aspartate => L-Aspartate 4-semialdehyde. Reaction R02291 (EK0264_11370), as in step 2 of module M00016.
3. L-Aspartate 4-semialdehyde => L-Homoserine. L-Homoserine + NAD+ <=> L-Aspartate 4-semialdehyde + NADH + H+ (R01773, EC 1.1.1.3). Catalysed by homoserine dehydrogenase: EK0264_16280. Alternatively: L-Homoserine + NADP+ <=> L-Aspartate 4-semialdehyde + NADPH + H+ (R01775, EC 1.1.1.3). Catalysed by homoserine dehydrogenase: EK0264_16280.
4. L-Homoserine => O-Succinyl-L-homoserine. Succinyl-CoA + L-Homoserine <=> CoA + O-Succinyl-L-homoserine (R01777, EC 2.3.1.46). Catalysed by homoserine O-acetyltransferase/O-succinyltransferase: EK0264_12320, EK0264_12925; homoserine O-succinyltransferase/O-acetyltransferase: metA (EK0264_09630).
5. O-Succinyl-L-homoserine => L-Cystathionine. O-Succinyl-L-homoserine + L-Cysteine <=> L-Cystathionine + Succinate (R03260, EC 2.5.1.48). Catalysed by cystathionine gamma-synthase: EK0264_12860, EK0264_14070.
6. From the product of step 3: L-Homoserine => O-Phospho-L-homoserine. ATP + L-Homoserine <=> ADP + O-Phospho-L-homoserine (R01771, EC 2.7.1.39). Catalysed by homoserine kinase: thrB (EK0264_16290).
7. O-Phospho-L-homoserine => L-Cystathionine. Reaction R13363. No gene is listed for this step.
8. L-Cystathionine => L-Homocysteine. L-Cystathionine + H2O <=> L-Homocysteine + Ammonia + Pyruvate (R01286, EC 4.4.1.13). Catalysed by cysteine-S-conjugate beta-lyase: EK0264_16475.
9. L-Homocysteine => L-Methionine. 5-Methyltetrahydrofolate + L-Homocysteine <=> Tetrahydrofolate + L-Methionine (R00946, EC 2.1.1.13). Catalysed by 5-methyltetrahydrofolate--homocysteine methyltransferase: metH (EK0264_18485).

Histidine biosynthesis, PRPP => histidine (module M00026, complete in this genome)
1. 5-Phospho-alpha-D-ribose 1-diphosphate => 1-(5-Phospho-D-ribosyl)-ATP. 1-(5-Phospho-D-ribosyl)-ATP + Diphosphate <=> ATP + 5-Phospho-alpha-D-ribose 1-diphosphate (R01071, EC 2.4.2.17). Catalysed by ATP phosphoribosyltransferase: EK0264_00930.
2. 1-(5-Phospho-D-ribosyl)-ATP => Phosphoribosyl-AMP. 1-(5-Phospho-D-ribosyl)-ATP + H2O <=> Phosphoribosyl-AMP + Diphosphate (R04035, EC 3.6.1.31). Catalysed by phosphoribosyl-ATP pyrophosphohydrolase: EK0264_00935.
3. Phosphoribosyl-AMP => 5-(5-Phospho-D-ribosylaminoformimino)-1-(5-phosphoribosyl)-imidazole-4-carboxamide. Phosphoribosyl-AMP + H2O <=> 5-(5-Phospho-D-ribosylaminoformimino)-1-(5-phosphoribosyl)-imidazole-4-carboxamide (R04037, EC 3.5.4.19). Catalysed by phosphoribosyl-AMP cyclohydrolase: hisI (EK0264_01590).
4. 5-(5-Phospho-D-ribosylaminoformimino)-1-(5-phosphoribosyl)-imidazole-4-carboxamide <=> N-(5'-Phospho-D-1'-ribulosylformimino)-5-amino-1-(5''-phospho-D-ribosyl)-4-imidazolecarboxamide (R04640, EC 5.3.1.16). Catalysed by phosphoribosyl isomerase A: priA (EK0264_01625).
5. N-(5'-Phospho-D-1'-ribulosylformimino)-5-amino-1-(5''-phospho-D-ribosyl)-4-imidazolecarboxamide => D-erythro-1-(Imidazol-4-yl)glycerol 3-phosphate. N-(5'-Phospho-D-1'-ribulosylformimino)-5-amino-1-(5''-phospho-D-ribosyl)-4-imidazolecarboxamide + L-Glutamine <=> D-erythro-1-(Imidazol-4-yl)glycerol 3-phosphate + 1-(5'-Phosphoribosyl)-5-amino-4-imidazolecarboxamide + L-Glutamate (R04558, EC 4.3.2.10). Catalysed by imidazole glycerol-phosphate synthase subunit HisF: hisF (EK0264_01620); imidazole glycerol-phosphate synthase subunit HisH: hisH (EK0264_01630).
6. D-erythro-1-(Imidazol-4-yl)glycerol 3-phosphate => 3-(Imidazol-4-yl)-2-oxopropyl phosphate. D-erythro-1-(Imidazol-4-yl)glycerol 3-phosphate <=> 3-(Imidazol-4-yl)-2-oxopropyl phosphate + H2O (R03457, EC 4.2.1.19). Catalysed by imidazoleglycerol-phosphate dehydratase: hisB (EK0264_01640).
7. 3-(Imidazol-4-yl)-2-oxopropyl phosphate => L-Histidinol phosphate. L-Histidinol phosphate + 2-Oxoglutarate <=> 3-(Imidazol-4-yl)-2-oxopropyl phosphate + L-Glutamate (R03243, EC 2.6.1.9). Catalysed by histidinol-phosphate aminotransferase: EK0264_01650, EK0264_11415, hisC (EK0264_14995).
8. L-Histidinol phosphate => L-Histidinol. L-Histidinol phosphate + H2O <=> L-Histidinol + Orthophosphate (R03013, EC 3.1.3.15). Catalysed by histidinol-phosphatase: hisN (EK0264_16080).
9. L-Histidinol => L-Histidinal. L-Histidinol + NAD+ <=> L-Histidinal + NADH + H+ (R03012, EC 1.1.1.23). Catalysed by histidinol dehydrogenase: hisD (EK0264_01655).
10. L-Histidinal => L-Histidine. L-Histidinal + H2O + NAD+ <=> L-Histidine + NADH + H+ (R01163, EC 1.1.1.23). Catalysed by histidinol dehydrogenase: hisD.

Ornithine biosynthesis, glutamate => ornithine (module M00028, complete in this genome)
1. L-Glutamate => N-Acetyl-L-glutamate. Acetyl-CoA + L-Glutamate <=> CoA + N-Acetyl-L-glutamate (R00259, EC 2.3.1.1). Catalysed by amino-acid N-acetyltransferase: EK0264_12265; glutamate N-acetyltransferase / amino-acid N-acetyltransferase: argJ (EK0264_00680).
2. N-Acetyl-L-glutamate => N-Acetyl-L-glutamate 5-phosphate. ATP + N-Acetyl-L-glutamate <=> ADP + N-Acetyl-L-glutamate 5-phosphate (R02649, EC 2.7.2.8). Catalysed by acetylglutamate kinase: argB (EK0264_00675).
3. N-Acetyl-L-glutamate 5-phosphate => N-Acetyl-L-glutamate 5-semialdehyde. N-Acetyl-L-glutamate 5-semialdehyde + Orthophosphate + NADP+ <=> N-Acetyl-L-glutamate 5-phosphate + NADPH + H+ (R03443, EC 1.2.1.38). Catalysed by N-acetyl-gamma-glutamyl-phosphate reductase: EK0264_00685.
4. N-Acetyl-L-glutamate 5-semialdehyde => N-Acetylornithine. N-Acetylornithine + 2-Oxoglutarate <=> N-Acetyl-L-glutamate 5-semialdehyde + L-Glutamate (R02283, EC 2.6.1.11). Catalysed by acetylornithine/N-succinyldiaminopimelate aminotransferase: EK0264_00670.
5. N-Acetylornithine => L-Ornithine. N-Acetylornithine + H2O <=> Acetate + L-Ornithine (R00669, EC 3.5.1.16). Catalysed by acetylornithine deacetylase: EK0264_04505. Alternatively: N-Acetylornithine + L-Glutamate <=> L-Ornithine + N-Acetyl-L-glutamate (R02282, EC 2.3.1.35). Catalysed by glutamate N-acetyltransferase / amino-acid N-acetyltransferase: argJ.

Glycolysis, core module involving three-carbon compounds (module M00002, complete in this genome)
1. Glycerone phosphate <=> D-Glyceraldehyde 3-phosphate. D-Glyceraldehyde 3-phosphate <=> Glycerone phosphate (R01015, EC 5.3.1.1). Catalysed by triosephosphate isomerase (TIM): EK0264_18885.
2. D-Glyceraldehyde 3-phosphate <=> 3-Phospho-D-glyceroyl phosphate. D-Glyceraldehyde 3-phosphate + Orthophosphate + NAD+ <=> 3-Phospho-D-glyceroyl phosphate + NADH + H+ (R01061, EC 1.2.1.12). Catalysed by glyceraldehyde 3-phosphate dehydrogenase (phosphorylating): gap (EK0264_18895).
3. 3-Phospho-D-glyceroyl phosphate <=> 3-Phospho-D-glycerate. ATP + 3-Phospho-D-glycerate <=> ADP + 3-Phospho-D-glyceroyl phosphate (R01512, EC 2.7.2.3). Catalysed by phosphoglycerate kinase: pgk (EK0264_18890).
4. 3-Phospho-D-glycerate <=> 2-Phospho-D-glycerate. 2-Phospho-D-glycerate <=> 3-Phospho-D-glycerate (R01518, EC 5.4.2.11, 5.4.2.12). Catalysed by 2,3-bisphosphoglycerate-dependent phosphoglycerate mutase: EK0264_05635; 2,3-bisphosphoglycerate-dependent phosphoglycerate mutase: EK0264_11420; 2,3-bisphosphoglycerate-independent phosphoglycerate mutase: EK0264_10255.
5. 2-Phospho-D-glycerate <=> Phosphoenolpyruvate. 2-Phospho-D-glycerate <=> Phosphoenolpyruvate + H2O (R00658, EC 4.2.1.11). Catalysed by enolase 1/2/3: EK0264_14005.
6. Phosphoenolpyruvate => Pyruvate. ATP + Pyruvate <=> ADP + Phosphoenolpyruvate (R00200, EC 2.7.1.40). Catalysed by pyruvate kinase: pyk (EK0264_01545).

Pentose phosphate pathway, non-oxidative phase, fructose-6P => ribose-5P (module M00007, complete in this genome)
1. D-Fructose 6-phosphate + D-Glyceraldehyde 3-phosphate <=> D-Erythrose 4-phosphate + D-Xylulose 5-phosphate (R01067, EC 2.2.1.1). Catalysed by transketolase: EK0264_18820.
2. D-Erythrose 4-phosphate + D-Fructose 6-phosphate <=> Sedoheptulose 7-phosphate + D-Glyceraldehyde 3-phosphate. Sedoheptulose 7-phosphate + D-Glyceraldehyde 3-phosphate <=> D-Erythrose 4-phosphate + D-Fructose 6-phosphate (R08575, EC 2.2.1.2). Catalysed by transaldolase: tal (EK0264_18825).
3. Sedoheptulose 7-phosphate + D-Glyceraldehyde 3-phosphate <=> D-Ribose 5-phosphate + D-Xylulose 5-phosphate (R01641, EC 2.2.1.1). Catalysed by transketolase: EK0264_18820.
4. D-Xylulose 5-phosphate <=> D-Ribulose 5-phosphate. D-Ribulose 5-phosphate <=> D-Xylulose 5-phosphate (R01529, EC 5.1.3.1). Catalysed by ribulose-phosphate 3-epimerase: rpe (EK0264_00960).
5. D-Ribulose 5-phosphate <=> D-Ribose 5-phosphate. D-Ribose 5-phosphate <=> D-Ribulose 5-phosphate (R01056, EC 5.3.1.6). Catalysed by ribose 5-phosphate isomerase B: EK0264_03240.

Serine biosynthesis, glycerate-3P => serine (module M00020, complete in this genome)
1. 3-Phospho-D-glycerate <=> 3-Phosphonooxypyruvate. 3-Phospho-D-glycerate + NAD+ <=> 3-Phosphonooxypyruvate + NADH + H+ (R01513, EC 1.1.1.95). Catalysed by D-3-phosphoglycerate dehydrogenase / 2-oxoglutarate reductase: serA (EK0264_10575).
2. 3-Phosphonooxypyruvate <=> O-Phospho-L-serine. O-Phospho-L-serine + 2-Oxoglutarate <=> 3-Phosphonooxypyruvate + L-Glutamate (R04173, EC 2.6.1.52). Catalysed by phosphoserine aminotransferase: EK0264_13195.
3. O-Phospho-L-serine => L-Serine. O-Phospho-L-serine + H2O <=> L-Serine + Orthophosphate (R00582, EC 3.1.3.3). Catalysed by phosphoserine phosphatase: serB (EK0264_03920).

Phenylalanine biosynthesis, chorismate => phenylpyruvate => phenylalanine (module M00024, complete in this genome)
1. Chorismate <=> Prephenate (R01715, EC 5.4.99.5). Catalysed by chorismate mutase: EK0264_14890; chorismate mutase: aroH (EK0264_00475).
2. Prephenate => Phenylpyruvate. Prephenate <=> Phenylpyruvate + H2O + CO2 (R01373, EC 4.2.1.51). Catalysed by prephenate dehydratase: pheA (EK0264_10930).
3. Phenylpyruvate => L-Phenylalanine. L-Phenylalanine + 2-Oxoglutarate <=> Phenylpyruvate + L-Glutamate (R00694, EC 2.6.1.1, 2.6.1.57, 2.6.1.9). Catalysed by aspartate aminotransferase: EK0264_10180; histidinol-phosphate aminotransferase: EK0264_01650, EK0264_11415, hisC; aromatic-amino-acid transaminase: EK0264_07325.

Tyrosine biosynthesis, chorismate => HPP => tyrosine (module M00025, complete in this genome)
1. Chorismate => Prephenate. Reaction R01715 (EK0264_14890, aroH), as in step 1 of module M00024.
2. Prephenate => 3-(4-Hydroxyphenyl)pyruvate. Prephenate + NAD+ <=> 3-(4-Hydroxyphenyl)pyruvate + CO2 + NADH + H+ (R01728, EC 1.3.1.12). Catalysed by prephenate dehydrogenase: EK0264_11085.
3. 3-(4-Hydroxyphenyl)pyruvate => L-Tyrosine. L-Tyrosine + 2-Oxoglutarate <=> 3-(4-Hydroxyphenyl)pyruvate + L-Glutamate (R00734, EC 2.6.1.1, 2.6.1.57, 2.6.1.9). Catalysed by aspartate aminotransferase: EK0264_10180; histidinol-phosphate aminotransferase: EK0264_01650, EK0264_11415, hisC; aromatic-amino-acid transaminase: EK0264_07325.

Citrate cycle, first carbon oxidation, oxaloacetate => 2-oxoglutarate (module M00010, complete in this genome)
1. Oxaloacetate + Acetyl-CoA => Citrate. Citrate + CoA <=> Acetyl-CoA + H2O + Oxaloacetate (R00351, EC 2.3.3.1). Catalysed by citrate synthase: EK0264_14985, EK0264_16040, EK0264_16045.
2. Citrate => Isocitrate. Citrate <=> cis-Aconitate + H2O (R01325, EC 4.2.1.3). Catalysed by aconitate hydratase: acnA (EK0264_18710). Then: Isocitrate <=> cis-Aconitate + H2O (R01900, EC 4.2.1.3). Catalysed by aconitate hydratase: acnA. Alternatively: Citrate <=> Isocitrate (R01324, EC 4.2.1.3). Catalysed by aconitate hydratase: acnA.
3. Isocitrate => 2-Oxoglutarate. Isocitrate + NADP+ <=> Oxalosuccinate + NADPH + H+ (R01899, EC 1.1.1.42). Catalysed by isocitrate dehydrogenase: EK0264_14965. Then: Oxalosuccinate <=> 2-Oxoglutarate + CO2 (R00268, EC 1.1.1.42). Catalysed by isocitrate dehydrogenase: EK0264_14965. Alternatively: Isocitrate + NADP+ <=> 2-Oxoglutarate + CO2 + NADPH + H+ (R00267, EC 1.1.1.42). Catalysed by isocitrate dehydrogenase: EK0264_14965.

Proline biosynthesis, glutamate => proline (module M00015, complete in this genome)
1. L-Glutamate => L-Glutamyl 5-phosphate. ATP + L-Glutamate <=> ADP + L-Glutamyl 5-phosphate (R00239, EC 2.7.2.11). Catalysed by glutamate 5-kinase: EK0264_03000.
2. L-Glutamyl 5-phosphate => L-Glutamate 5-semialdehyde. L-Glutamate 5-semialdehyde + Orthophosphate + NADP+ <=> L-Glutamyl 5-phosphate + NADPH + H+ (R03313, EC 1.2.1.41). Catalysed by glutamate-5-semialdehyde dehydrogenase: EK0264_02995.
3. L-Glutamate 5-semialdehyde => (S)-1-Pyrroline-5-carboxylate. L-Glutamate 5-semialdehyde <=> (S)-1-Pyrroline-5-carboxylate + H2O (R03314). Non-enzymatic.
4. (S)-1-Pyrroline-5-carboxylate => L-Proline. L-Proline + NADP+ <=> (S)-1-Pyrroline-5-carboxylate + NADPH + H+ (R01251, EC 1.5.1.2). Catalysed by pyrroline-5-carboxylate reductase: EK0264_05580.

Arginine biosynthesis, ornithine => arginine (module M00844, complete in this genome)
1. Carbamoyl phosphate + L-Ornithine => L-Citrulline. Carbamoyl phosphate + L-Ornithine <=> Orthophosphate + L-Citrulline (R01398, EC 2.1.3.3). Catalysed by ornithine carbamoyltransferase: argF (EK0264_00665), EK0264_11730.
2. L-Citrulline + L-Aspartate => N-(L-Arginino)succinate. ATP + L-Citrulline + L-Aspartate <=> AMP + Diphosphate + N-(L-Arginino)succinate (R01954, EC 6.3.4.5). Catalysed by argininosuccinate synthase: argG (EK0264_03075).
3. N-(L-Arginino)succinate => L-Arginine + Fumarate. N-(L-Arginino)succinate <=> Fumarate + L-Arginine (R01086, EC 4.3.2.1). Catalysed by argininosuccinate lyase: argH (EK0264_00655).

Cysteine biosynthesis, serine => cysteine (module M00021, complete in this genome)
1. L-Serine => O-Acetyl-L-serine. L-Serine + Acetyl-CoA <=> O-Acetyl-L-serine + CoA (R00586, EC 2.3.1.30). Catalysed by serine O-acetyltransferase: cysE (EK0264_19005).
2. O-Acetyl-L-serine + Hydrogen sulfide => L-Cysteine. O-Acetyl-L-serine + Hydrogen sulfide <=> L-Cysteine + Acetate (R00897, EC 2.5.1.47). Catalysed by cysteine synthase: cysK (EK0264_19000).

Shikimate pathway, phosphoenolpyruvate + erythrose-4P => chorismate (module M00022, partly present)
1. Phosphoenolpyruvate + D-Erythrose 4-phosphate => 2-Dehydro-3-deoxy-D-arabino-heptonate 7-phosphate. Phosphoenolpyruvate + D-Erythrose 4-phosphate + H2O <=> 2-Dehydro-3-deoxy-D-arabino-heptonate 7-phosphate + Orthophosphate (R01826, EC 2.5.1.54). Catalysed by 3-deoxy-7-phosphoheptulonate synthase: EK0264_01985; 3-deoxy-7-phosphoheptulonate synthase: aroF (EK0264_01920).
2. 2-Dehydro-3-deoxy-D-arabino-heptonate 7-phosphate => 3-Dehydroquinate. 2-Dehydro-3-deoxy-D-arabino-heptonate 7-phosphate <=> 3-Dehydroquinate + Orthophosphate (R03083, EC 4.2.3.4). Catalysed by 3-dehydroquinate synthase: EK0264_01145.
3. 3-Dehydroquinate => 3-Dehydroshikimate. 3-Dehydroquinate <=> 3-Dehydroshikimate + H2O (R03084, EC 4.2.1.10). Catalysed by 3-dehydroquinate dehydratase II: aroQ (EK0264_01140).
4. 3-Dehydroshikimate => Shikimate. Reaction R02413. No gene is listed for this step.
5. Shikimate => Shikimate 3-phosphate. ATP + Shikimate <=> ADP + Shikimate 3-phosphate (R02412, EC 2.7.1.71). Catalysed by shikimate kinase: EK0264_01150.
6. Shikimate 3-phosphate => 5-O-(1-Carboxyvinyl)-3-phosphoshikimate. Phosphoenolpyruvate + Shikimate 3-phosphate <=> Orthophosphate + 5-O-(1-Carboxyvinyl)-3-phosphoshikimate (R03460, EC 2.5.1.19). Catalysed by 3-phosphoshikimate 1-carboxyvinyltransferase: aroA (EK0264_16090).
7. 5-O-(1-Carboxyvinyl)-3-phosphoshikimate => Chorismate. 5-O-(1-Carboxyvinyl)-3-phosphoshikimate <=> Chorismate + Orthophosphate (R01714, EC 4.2.3.5). Catalysed by chorismate synthase: aroC (EK0264_01155).

Tryptophan biosynthesis, chorismate => tryptophan (module M00023, partly present)
1. Chorismate => Anthranilate. Chorismate + Ammonia <=> Anthranilate + Pyruvate + H2O (R00985, EC 4.1.3.27). Catalysed by anthranilate synthase component I: EK0264_01585. Alternatively: Chorismate + L-Glutamine <=> Anthranilate + Pyruvate + L-Glutamate (R00986, EC 4.1.3.27). Catalysed by anthranilate synthase component I: EK0264_01585.
2. Anthranilate => N-(5-Phospho-D-ribosyl)anthranilate. N-(5-Phospho-D-ribosyl)anthranilate + Diphosphate <=> Anthranilate + 5-Phospho-alpha-D-ribose 1-diphosphate (R01073, EC 2.4.2.18). Catalysed by anthranilate phosphoribosyltransferase: trpD (EK0264_02070).
3. N-(5-Phospho-D-ribosyl)anthranilate <=> 1-(2-Carboxyphenylamino)-1-deoxy-D-ribulose 5-phosphate (R03509, EC 5.3.1.24). Catalysed by phosphoribosyl isomerase A: priA.
4. 1-(2-Carboxyphenylamino)-1-deoxy-D-ribulose 5-phosphate => Indoleglycerol phosphate. 1-(2-Carboxyphenylamino)-1-deoxy-D-ribulose 5-phosphate <=> Indoleglycerol phosphate + CO2 + H2O (R03508, EC 4.1.1.48). Catalysed by indole-3-glycerol phosphate synthase: trpC (EK0264_01570).
5. Indoleglycerol phosphate => L-Tryptophan. L-Serine + Indoleglycerol phosphate <=> L-Tryptophan + D-Glyceraldehyde 3-phosphate + H2O (R02722, EC 4.2.1.20). Catalysed by tryptophan synthase alpha chain: EK0264_01560; tryptophan synthase beta chain: trpB (EK0264_01565); tryptophan synthase beta chain: EK0264_13670.

Isoleucine biosynthesis, pyruvate => 2-oxobutanoate (module M00535, partly present)
1. Pyruvate => (R)-2-Methylmalate. Reaction R07399. No gene is listed for this step.
2. (R)-2-Methylmalate => 2-Methylmaleate. (R)-2-Methylmalate <=> 2-Methylmaleate + H2O (R03896, EC 4.2.1.35). Catalysed by 3-isopropylmalate/(R)-2-methylmalate dehydratase large subunit: leuC (EK0264_16920); 3-isopropylmalate/(R)-2-methylmalate dehydratase small subunit: leuD (EK0264_16925).
3. 2-Methylmaleate => D-erythro-3-Methylmalate. 2-Methylmaleate + H2O <=> D-erythro-3-Methylmalate (R03898, EC 4.2.1.35). Catalysed by 3-isopropylmalate/(R)-2-methylmalate dehydratase large subunit: leuC; 3-isopropylmalate/(R)-2-methylmalate dehydratase small subunit: leuD.
4. D-erythro-3-Methylmalate => 2-Oxobutanoate. 2-Oxobutanoate + CO2 + NADH + H+ <=> D-erythro-3-Methylmalate + NAD+ (R00994, EC 1.1.1.85). Catalysed by 3-isopropylmalate dehydrogenase: EK0264_16855.

Further reactions
N-Acetyl-L-citrulline => L-Citrulline. N-Acetyl-L-citrulline + H2O <=> Acetate + L-Citrulline (R09107, EC 3.5.1.16). Catalysed by acetylornithine deacetylase: EK0264_04505.
L-Threonine => 2-Oxobutanoate. L-Threonine <=> 2-Oxobutanoate + Ammonia (R00996, EC 4.3.1.19). Catalysed by threonine dehydratase: EK0264_00525, ilvA (EK0264_08400), EK0264_14075, EK0264_14855.
L-Methionine => S-Adenosyl-L-methionine. Orthophosphate + Diphosphate + S-Adenosyl-L-methionine <=> ATP + L-Methionine + H2O (R00177, EC 2.5.1.6). Catalysed by S-adenosylmethionine synthetase: EK0264_00985.
O-Phospho-L-homoserine => L-Threonine. O-Phospho-L-homoserine + H2O <=> L-Threonine + Orthophosphate (R01466, EC 4.2.3.1). Catalysed by threonine synthase: EK0264_16285.
D-Fructose 1,6-bisphosphate <=> D-Glyceraldehyde 3-phosphate. D-Fructose 1,6-bisphosphate <=> Glycerone phosphate + D-Glyceraldehyde 3-phosphate (R01068, EC 4.1.2.13). Catalysed by fructose-bisphosphate aldolase, class II: fbaA (EK0264_07115).
Prephenate => L-Arogenate. Oxaloacetate + L-Arogenate <=> L-Aspartate + Prephenate (R01731, EC 2.6.1.57). Catalysed by aromatic-amino-acid transaminase: EK0264_07325.
L-Arogenate => L-Phenylalanine. L-Arogenate <=> L-Phenylalanine + H2O + CO2 (R00691, EC 4.2.1.51). Catalysed by prephenate dehydratase: pheA.
L-Serine + L-Homocysteine => L-Cystathionine. L-Serine + L-Homocysteine <=> L-Cystathionine + H2O (R01290, EC 4.2.1.22). Catalysed by cystathionine beta-synthase: EK0264_14065.
D-Ribose 5-phosphate => 5-Phospho-alpha-D-ribose 1-diphosphate. ATP + D-Ribose 5-phosphate <=> AMP + 5-Phospho-alpha-D-ribose 1-diphosphate (R01049, EC 2.7.6.1). Catalysed by ribose-phosphate pyrophosphokinase: EK0264_13880.
N6-(L-1,3-Dicarboxypropyl)-L-lysine => L-Lysine. N6-(L-1,3-Dicarboxypropyl)-L-lysine + NAD+ + H2O <=> L-Lysine + 2-Oxoglutarate + NADH + H+ (R00715, EC 1.5.1.7). Catalysed by saccharopine dehydrogenase (NAD+, L-lysine forming): EK0264_08680.
Pyruvate => Oxaloacetate. ATP + Pyruvate + HCO3- <=> ADP + Orthophosphate + Oxaloacetate (R00344, EC 6.4.1.1). Catalysed by pyruvate carboxylase: EK0264_15995.
3-Methyl-2-oxobutanoic acid => alpha-Isopropylmalate. alpha-Isopropylmalate + CoA <=> Acetyl-CoA + 3-Methyl-2-oxobutanoic acid + H2O (R01213, EC 2.3.3.13). Catalysed by 2-isopropylmalate synthase: leuA (EK0264_11330), EK0264_16860.
alpha-Isopropylmalate => (2R,3S)-3-Isopropylmalate. (2R,3S)-3-Isopropylmalate <=> alpha-Isopropylmalate (R10170, EC 4.2.1.33). Catalysed by 3-isopropylmalate/(R)-2-methylmalate dehydratase large subunit: leuC; 3-isopropylmalate/(R)-2-methylmalate dehydratase small subunit: leuD.
(2R,3S)-3-Isopropylmalate => 4-Methyl-2-oxopentanoate. (2R,3S)-3-Isopropylmalate + NAD+ <=> 4-Methyl-2-oxopentanoate + CO2 + NADH + H+ (R10052, EC 1.1.1.85). Catalysed by 3-isopropylmalate dehydrogenase: EK0264_16855.
L-Aspartate <=> Oxaloacetate. L-Aspartate + 2-Oxoglutarate <=> Oxaloacetate + L-Glutamate (R00355, EC 2.6.1.1). Catalysed by aspartate aminotransferase: EK0264_10180.
L-Aspartate => L-Asparagine. ATP + L-Aspartate + L-Glutamine + H2O <=> AMP + Diphosphate + L-Asparagine + L-Glutamate (R00578, EC 6.3.5.4). Catalysed by asparagine synthase (glutamine-hydrolysing): EK0264_00200, asnB (EK0264_02155).
L-Glutamate => L-Glutamine. ATP + L-Glutamate + Ammonia <=> ADP + Orthophosphate + L-Glutamine (R00253, EC 6.3.1.2). Catalysed by glutamine synthetase: glnA (EK0264_02300), glnA (EK0264_02385).
L-Glutamine => L-Glutamate. 2 L-Glutamate + NADP+ <=> L-Glutamine + 2-Oxoglutarate + NADPH + H+ (R00114, EC 1.4.1.13). Catalysed by glutamate synthase (NADPH) large chain: gltB (EK0264_07640); glutamate synthase (NADPH) small chain: gltD (EK0264_07635).
L-Threonine <=> Glycine. L-Threonine <=> Glycine + Acetaldehyde (R00751, EC 4.1.2.48). Catalysed by threonine aldolase: EK0264_13245.
Glycine <=> L-Serine. 5,10-Methylenetetrahydrofolate + Glycine + H2O <=> Tetrahydrofolate + L-Serine (R00945, EC 2.1.2.1). Catalysed by glycine hydroxymethyltransferase: EK0264_17645.
L-Serine => Pyruvate. L-Serine <=> Pyruvate + Ammonia (R00220, EC 4.3.1.19). Catalysed by threonine dehydratase: EK0264_00525, ilvA, EK0264_14075, EK0264_14855.
(S)-1-Pyrroline-5-carboxylate => L-Proline. L-Proline + NAD+ <=> (S)-1-Pyrroline-5-carboxylate + NADH + H+ (R01248, EC 1.5.1.2). Catalysed by pyrroline-5-carboxylate reductase: EK0264_05580.
O-Phospho-L-serine => L-Cysteine. O-Phospho-L-serine + Hydrogen sulfide <=> L-Cysteine + Orthophosphate (R07274, EC 2.5.1.47). Catalysed by cysteine synthase: cysK.
L-Histidinol => L-Histidine. L-Histidinol + 2 NAD+ + H2O <=> L-Histidine + 2 NADH + 2 H+ (R01158, EC 1.1.1.23). Catalysed by histidinol dehydrogenase: hisD.
L-Leucine <=> 4-Methyl-2-oxopentanoate. L-Leucine + 2-Oxoglutarate <=> 4-Methyl-2-oxopentanoate + L-Glutamate (R01090, EC 2.6.1.42). Catalysed by branched-chain amino acid aminotransferase: EK0264_12950, EK0264_17470.

Modules complete in this genome
Valine/isoleucine biosynthesis, pyruvate => valine / 2-oxobutanoate => isoleucine (M00019)
Serine biosynthesis, glycerate-3P => serine (M00020)
Cysteine biosynthesis, serine => cysteine (M00021)
Phenylalanine biosynthesis, chorismate => phenylpyruvate => phenylalanine (M00024)
Tyrosine biosynthesis, chorismate => HPP => tyrosine (M00025)
Histidine biosynthesis, PRPP => histidine (M00026)
Ornithine biosynthesis, glutamate => ornithine (M00028)
Citrate cycle, first carbon oxidation, oxaloacetate => 2-oxoglutarate (M00010)
Glycolysis, core module involving three-carbon compounds (M00002)
PRPP biosynthesis, ribose-5P => PRPP (M00005)
Pentose phosphate pathway, non-oxidative phase, fructose-6P => ribose-5P (M00007)
Proline biosynthesis, glutamate => proline (M00015)
Lysine biosynthesis, succinyl-DAP pathway, aspartate => lysine (M00016)
Methionine biosynthesis, aspartate => homoserine => methionine (M00017)
Threonine biosynthesis, aspartate => homoserine => threonine (M00018)
Isoleucine biosynthesis, threonine => 2-oxobutanoate => isoleucine (M00570)
Leucine biosynthesis, 2-oxoisovalerate => 2-oxoisocaproate (M00432)
Arginine biosynthesis, ornithine => arginine (M00844)
